Cardiolipin Biosynthesis CL(12:0/13:0/a-13:0/i-14:0) (SMP0264073)

Organism: Mus musculus
Category: Metabolite Pathway / Metabolic

Summary:
Cardiolipin (CL) is an important component of the inner mitochondrial membrane where it constitutes about 20% of the total lipid composition. It is essential for the optimal function of numerous enzymes that are involved in mitochondrial energy metabolism (Wikipedia). Cardiolipin biosynthesis occurs mainly in the mitochondria, but there also exists an alternative synthesis route for CDP-diacylglycerol that takes place in the endoplasmic reticulum. This second route may supplement this pathway. All membrane-localized enzymes are coloured dark green in the image. First, dihydroxyacetone phosphate (or glycerone phosphate) from glycolysis is used by the cytosolic enzyme glycerol-3-phosphate dehydrogenase [NAD(+)] to synthesize sn-glycerol 3-phosphate. Second, the mitochondrial outer membrane enzyme glycerol-3-phosphate acyltransferase esterifies an acyl-group to the sn-1 position of sn-glycerol 3-phosphate to form 1-acyl-sn-glycerol 3-phosphate (lysophosphatidic acid or LPA). Third, the enzyme 1-acyl-sn-glycerol-3-phosphate acyltransferase converts LPA into phosphatidic acid (PA or 1,2-diacyl-sn-glycerol 3-phosphate) by esterifying an acyl-group to the sn-2 position of the glycerol backbone. PA is then transferred to the inner mitochondrial membrane to continue cardiolipin synthesis. Fourth, magnesium-dependent phosphatidate cytidylyltransferase catalyzes the conversion of PA into CDP-diacylglycerol. Fifth, CDP-diacylglycerol--glycerol-3-phosphate 3-phosphatidyltransferase synthesizes phosphatidylglycerophosphate (PGP). Sixth, phosphatidylglycerophosphatase and protein-tyrosine phosphatase dephosphorylates PGP to form phosphatidylglycerol (PG). Last, cardiolipin synthase catalyzes the synthesis of cardiolipin by transferring a phosphatidyl group from a second CDP-diacylglycerol to PG. It requires a divalent metal cation cofactor.

References:
PMID 3027100, PMID 3755721, PMID 3015943, PMID 1721057, PMID 16682971, PMID 16141072